Cardiolipin Biosynthesis CL(14:0/15:1(11Z)/15:1(11Z)/24:1(11Z)) (PW008794)

Organism: Saccharomyces cerevisiae S288C
Source: YMDB

Reactions of these enzymes among the pathway's metabolites
1. PA(14:0/15:1(11Z)) + Hydrogen Ion + Cytidine triphosphate => Pyrophosphate + CDP-DG(14:0/15:1(11Z)); enzyme: Phosphatidate cytidylyltransferase (CDS1), Phosphatidate cytidylyltransferase, mitochondrial (TAM41)
2. CDP-DG(14:0/15:1(11Z)) + Glycerol 3-phosphate => PGP(16:0/16:0) + Hydrogen Ion + Cytidine monophosphate; enzyme: CDP-diacylglycerol--glycerol-3-phosphate 3-phosphatidyltransferase (PGS1)
3. PGP(16:0/16:0) + water => phosphate + PG(16:0/16:0); enzyme: Phosphatidylglycerophosphatase GEP4, mitochondrial (GEP4)
4. PG(16:0/16:0) + CDP-DG(15:1(11Z)/24:1(11Z)) => Cytidine monophosphate + Hydrogen Ion + CL(14:0/15:1(11Z)/15:1(11Z)/24:1(11Z)); enzyme: Cardiolipin synthase (CRD1)
5. CL(14:0/15:1(11Z)/15:1(11Z)/24:1(11Z)) => 1-MLCL(0:0/16:0/16:0/16:0); enzyme: Cld1p (N1P9W4)
6. 2-MLCL(16:0/16:0/16:0/0:0) => CL(14:0/15:1(11Z)/15:1(11Z)/24:1(11Z)); enzyme: Taz1p (N1NWI7)

Proteins
Probable 1-acyl-sn-glycerol-3-phosphate acyltransferase (SLC1, YDL052C, P33333); Glycerol-3-phosphate O-acyltransferase 1 (GPT1, YBL011W, P32784); Glycerol-3-phosphate O-acyltransferase 2 (GPT2, YKR067W, P36148); Lysophospholipid acyltransferase (ALE1, YOR175C, Q08548); CDP-diacylglycerol--glycerol-3-phosphate 3-phosphatidyltransferase (PGS1, YCL004W, P25578); Phosphatidate cytidylyltransferase (CDS1, YBR029C, P38221); Cardiolipin synthase (CRD1, YDL142C, Q07560); Lipase 5 (TGL5, YOR081C, Q12043); Lipase 4 (TGL4, YKR089C, P36165); Phosphatidylglycerophosphatase GEP4, mitochondrial (GEP4, YHR100C, P38812); Taz1p (N1NWI7); Cld1p (N1P9W4); Mitochondrial distribution and morphology protein 35 (MDM35, YKL053C-A, O60200); Mitochondrial distribution and morphology protein 10 (MDM10, YAL010C, P18409); Maintenance of mitochondrial morphology protein 1 (MMM1, YLL006W, P41800); Mitochondrial distribution and morphology protein 34 (MDM34, YGL219C, P53083); Phosphatidate cytidylyltransferase, mitochondrial (TAM41, YGR046W, P53230); Protein UPS1, mitochondrial (UPS1, YLR193C, Q05776); Lysophosphatidic acid:oleoyl-CoA acyltransferase 1 (LOA1, YPR139C, Q06508); Mitochondrial distribution and morphology protein 12 (MDM12, YOL009C, Q92328)

Metabolites
Coenzyme A; Glycerol 3-phosphate; Pyrophosphate; LPA(16:0/0:0); Cytidine triphosphate; Palmityl-CoA; Dihydroxyacetone phosphate; Cytidine monophosphate; NADPH; NADP; hexadec-2-enoyl-CoA; palmitoyl-CoA; hydron; water; phosphate; PA(16:0/16:1(9Z)); CL(14:0/15:1(11Z)/15:1(11Z)/24:1(11Z)); 1-MLCL(0:0/16:0/16:0/16:0); 2-MLCL(16:0/16:0/16:0/0:0); CDP-DG(14:0/15:1(11Z)); CDP-DG(15:1(11Z)/24:1(11Z)); PA(14:0/15:1(11Z)); PGP(16:0/16:0); PG(16:0/16:0); Glycerone phosphate